bin_155 (David-Lee86/min-com-choc): 8-oxo-(d)GTP detoxification II
Organism: an organism or community that the file does not name
6 reactions and 5 genes.

- dGTP + 2 hydroxyl radical => 8-oxo-dGTP + H2O in the cytosol. RXN-11410, no gene assigned.
- 8-oxo-dGTP + H2O => 8-oxo-dGDP + phosphate + H+ in the cytosol. 8-oxo-7,8-dihydroguanosine triphosphate pyrophosphatase, encoded by (bin_155_contig58_9324_9461_+) or (bin_155_contig58_8770_9039_+) or (bin_155_contig58_8280_8636_+).
- 8-oxo-dGDP + H2O => 8-oxo-dGMP + phosphate + H+ in the cytosol. 8-oxo-dGDP phosphatase, encoded by (bin_155_contig940_6916_7458_+) or (bin_155_contig940_7629_7865_+).
- GTP + 2 hydroxyl radical => 8-oxo-GTP + H2O in the cytosol. RXN-11409, no gene assigned.
- 8-oxo-GTP + H2O => 8-oxo-GDP + phosphate + H+ in the cytosol. 8-oxo-7,8-dihydroguanosine triphosphate pyrophosphatase, encoded by (bin_155_contig58_9324_9461_+) or (bin_155_contig58_8770_9039_+) or (bin_155_contig58_8280_8636_+).
- 8-oxo-GDP + H2O => 8-oxo-GMP + phosphate + H+ in the cytosol. 8-oxo-dGDP phosphatase, encoded by (bin_155_contig940_6916_7458_+) or (bin_155_contig940_7629_7865_+).